De Novo Triacylglycerol Biosynthesis TG(18:3(9Z,12Z,15Z)/20:0/24:1(15Z)) (SMP0091148, PW092168)

Organism: Rattus norvegicus
Category: Metabolic

Description:
A triglyceride (TG, triacylglycerol, TAG, or triacylglyceride) is an ester derived from glycerol and three fatty acids. Triglycerides are the main constituents of body fat in humans and other animals, as well as vegetable fat. They are also present in the blood to enable the bidirectional transference of adipose fat and blood glucose from the liver, and are a major component of human skin oils (Wikipedia). De novo biosynthesis of triglycerides is also known as the phosphatidic acid pathway, and it is mainly associated with the liver and adipose tissue. All membrane-localized enzymes are coloured dark green in the image. First, dihydroxyacetone phosphate (or glycerone phosphate) from glycolysis is used by the cytosolic enzyme glycerol-3-phosphate dehydrogenase [NAD(+)] to synthesize sn-glycerol 3-phosphate. Second, the mitochondrial outer membrane enzyme glycerol-3-phosphate acyltransferase esterifies an acyl-group to the sn-1 position of sn-glycerol 3-phosphate to form 1-acyl-sn-glycerol 3-phosphate (lysophosphatidic acid or LPA). The next three steps are localized to the endoplasmic reticulum membrane. The enzyme 1-acyl-sn-glycerol-3-phosphate acyltransferase converts LPA into phosphatidic acid (1,2-diacyl-sn-glycerol 3-phosphate) by esterifying an acyl-group to the sn-2 position of the glycerol backbone. Next, magnesium-dependent phosphatidate phosphatase catalyzes the conversion of phosphatidic acid into diacylglycerol. Last, the enzyme diacylglycerol O-acyltransferase synthesizes triacylglycerol from diacylglycerol and a fatty acyl-CoA.

Reactions and transport:
1. NADH + Dihydroxyacetone phosphate + Hydrogen Ion => NAD + Glycerol 3-phosphate; catalysed by Glycerol-3-phosphate dehydrogenase [NAD(+)], cytoplasmic (Gpd1l)
2. alpha-Linolenoyl-CoA + Glycerol 3-phosphate => Coenzyme A + LPA(18:3(9Z,12Z,15Z)/0:0); catalysed by Glycerol-3-phosphate acyltransferase 2, mitochondrial (Gpat2)
3. Transport: LPA(18:3(9Z,12Z,15Z)/0:0) [Mitochondrial Outer Membrane] => LPA(18:3(9Z,12Z,15Z)/0:0) [Endoplasmic Reticulum Membrane]
4. Eicosanoyl-CoA + LPA(18:3(9Z,12Z,15Z)/0:0) => Coenzyme A + PA(18:3(9Z,12Z,15Z)/20:0); catalysed by 1-acylglycerol-3-phosphate O-acyltransferase 1
5. Water + PA(18:3(9Z,12Z,15Z)/20:0) => DG(18:3(9Z,12Z,15Z)/20:0/0:0) + Phosphate; catalysed by Lipin 2
6. Nervonoyl-CoA + DG(18:3(9Z,12Z,15Z)/20:0/0:0) => Coenzyme A + TG(18:3(9Z,12Z,15Z)/20:0/24:1(15Z)); catalysed by Diacylglycerol O-acyltransferase (Dgat1)

Linked pathways:
Glycolysis via Dihydroxyacetone phosphate

Proteins:
Glycerol-3-phosphate dehydrogenase [NAD(+)] (Gpd1l, D3ZAP9); Glycerol-3-phosphate acyltransferase 2, mitochondrial (Gpat2, D3ZI76); 1-acylglycerol-3-phosphate O-acyltransferase 1; Lipin 2; Diacylglycerol O-acyltransferase 1 (Dgat1, Q9ERM3)

Metabolites:
Coenzyme A; DG(18:3(9Z,12Z,15Z)/20:0/0:0); Dihydroxyacetone phosphate; Eicosanoyl-CoA; Glycerol 3-phosphate; Hydrogen Ion; LPA(18:3(9Z,12Z,15Z)/0:0); NAD; NADH; Nervonoyl-CoA; PA(18:3(9Z,12Z,15Z)/20:0); Phosphate; TG(18:3(9Z,12Z,15Z)/20:0/24:1(15Z)); Water; alpha-Linolenoyl-CoA